One subsystem of AGORA2 Salmonella enterica subsp enterica serovar Enteritidis str CDC 2010K 1543, a genome-scale metabolic model of Salmonella enterica subsp enterica serovar Enteritidis str CDC 2010K 1543, version 2.01: 28 reactions and 30 genes.

1. 5-dehydro-D-gluconate reductase, EC 1.1.1.69
   5-Dehydro-D-gluconate + H+ + NADPH <=> D-gluconate + NADP+  (cytosol)
   Genes: SEEE1543_RS42170 or SEEE1543_RS35240

2. gluconokinase, EC 2.7.1.12
   ATP + D-gluconate => 6-Phospho-D-gluconate + ADP + H+  (cytosol)
   Genes: SEEE1543_RS27535 or SEEE1543_RS42180

3. 6-phosphogluconate dehydratase, EC 4.2.1.12
   6-Phospho-D-gluconate => 2-Dehydro-3-deoxy-D-gluconate 6-phosphate + H2O  (cytosol)
   Genes: 882877.3.2765_2.peg

4. 2-dehydro-3-deoxy-phosphogluconate aldolase, EC 4.1.2.14
   2-Dehydro-3-deoxy-D-gluconate 6-phosphate => Glyceraldehyde 3-phosphate + Pyruvate  (cytosol)

5. Transaldolase, EC 2.2.1.2
   Glyceraldehyde 3-phosphate + Sedoheptulose 7-phosphate <=> D-Erythrose 4-phosphate + D-Fructose 6-phosphate  (cytosol)
   Genes: 882877.3.1510_41.peg or 882877.3.4074_41.peg

6. Sedoheptulose 1,7-bisphosphate D-glyceraldehyde-3-phosphate-lyase, EC 4.1.2.13
   Sedoheptulose 1,7-bisphosphate <=> Dihydroxyacetone phosphate + D-Erythrose 4-phosphate  (cytosol)
   Genes: SEEE1543_RS44470 or SEEE1543_RS31985

7. Transketolase, EC 2.2.1.1
   D-Erythrose 4-phosphate + D-xylulose 5-phosphate(2-) <=> D-Fructose 6-phosphate + Glyceraldehyde 3-phosphate  (cytosol)
   Genes: 882877.3.4073_42.peg or 882877.3.4408_42.peg or 882877.3.589_44.peg or 882877.3.590_43.peg

8. Transketolase, EC 2.2.1.1
   alpha-D-Ribose 5-phosphate + D-xylulose 5-phosphate(2-) <=> Glyceraldehyde 3-phosphate + Sedoheptulose 7-phosphate  (cytosol)
   Genes: 882877.3.4073_42.peg or 882877.3.4408_42.peg or 882877.3.589_44.peg or 882877.3.590_43.peg

9. ATPSedoheptulose 7-phosphate 1-phosphotransferase, EC 2.7.1.11
   ATP + Sedoheptulose 7-phosphate => ADP + H+ + Sedoheptulose 1,7-bisphosphate  (cytosol)
   Genes: SEEE1543_RS24850

10. Phosphogluconate Dehydrogenase, EC 1.1.1.351, 1.1.1.44
   6-Phospho-D-gluconate + NADP+ => CO2 + NADPH + D-ribulose 5-phosphate(2-)  (cytosol)
   Genes: 882877.3.1807_18.peg

11. Ribulose 5-Phosphate 3-Epimerase, EC 5.1.3.1
   D-ribulose 5-phosphate(2-) <=> D-xylulose 5-phosphate(2-)  (cytosol)
   Genes: SEEE1543_RS27250 or SEEE1543_RS24765

12. Ribose-5-Phosphate Isomerase, EC 5.3.1.6
   alpha-D-Ribose 5-phosphate <=> D-ribulose 5-phosphate(2-)  (cytosol)
   Genes: SEEE1543_RS44445

13. Deoxyribokinase, EC 2.7.1.15
   ATP + 2-deoxy-D-ribose => 2-deoxy-D-ribose 5-phosphate(2-) + ADP + H+  (cytosol)
   Genes: SEEE1543_RS40795 or SEEE1543_RS26215

14. Deoxyribose-Phosphate Aldolase, EC 4.1.2.4
   2-deoxy-D-ribose 5-phosphate(2-) => Acetaldehyde + Glyceraldehyde 3-phosphate  (cytosol)

15. 2-Deoxy-D-Ribose 1-Phosphate 1, 5-Phosphomutase Ec:5.4.2.7
   2-Deoxy-D-ribose 1-phosphate <=> 2-deoxy-D-ribose 5-phosphate(2-)  (cytosol)
   Genes: SEEE1543_RS31140

16. glucose 6-phosphate dehydrogenase
   D-Glucose 6-phosphate + NADP+ => 6-phospho-D-glucono-1,5-lactone + H+ + NADPH  (cytosol)
   Genes: SEEE1543_RS36760

17. 6-Phosphogluconolactonase, EC 3.1.1.31
   6-phospho-D-glucono-1,5-lactone + H2O => 6-Phospho-D-gluconate + H+  (cytosol)
   Genes: 882877.3.3179_32.peg

18. Glucose dehydrogenase (ubiquinone-8 as acceptor), periplasmatic
   D-glucose [periplasm] + H2O [periplasm] + Ubiquinone-8 [cytosol] => D-gluconate [periplasm] + H+ [periplasm] + Ubiquinol-8 [cytosol]

19. beta-D-Glucose:quinone 1-oxoreductase (menaquinone)
   beta D-glucose + Menaquinone 8 <=> Gluconolactone + Menaquinol 8  (cytosol)
   Genes: 882877.3.3093_17.peg or 882877.3.3416_17.peg

20. beta-D-Glucose:quinone 1-oxoreductase (ubiquinone), irreversible
   beta D-glucose + Ubiquinone-8 => Gluconolactone + Ubiquinol-8  (cytosol)
   Genes: 882877.3.3093_17.peg or 882877.3.3416_17.peg

21. L-idonate 5-dehydrogenase, EC 1.1.1.264
   5-Dehydro-D-gluconate + H+ + NADH <=> L-Idonate + NAD+  (cytosol)
   Genes: SEEE1543_RS35250 or SEEE1543_RS42175

22. L-indonate 5-dehydrogenase (NADP), EC 1.1.1.264
   5-Dehydro-D-gluconate + H+ + NADPH => L-Idonate + NADP+  (cytosol)
   Genes: SEEE1543_RS42175 or SEEE1543_RS35250

23. Phosphopentomutase, EC 5.4.2.-, 5.4.2.2, 5.4.2.7
   alpha-D-Ribose 1-phosphate <=> alpha-D-Ribose 5-phosphate  (cytosol)
   Genes: SEEE1543_RS31140

24. Phosphoribosylpyrophosphate Synthetase, EC 2.7.6.1
   ATP + alpha-D-Ribose 5-phosphate <=> AMP + H+ + 5-Phospho-alpha-D-ribose 1-diphosphate  (cytosol)
   Genes: SEEE1543_RS36130

25. Ribokinase, EC 2.7.1.15
   ATP + D-ribose => ADP + H+ + alpha-D-Ribose 5-phosphate  (cytosol)
   Genes: SEEE1543_RS40795 or SEEE1543_RS26215

26. D-Ribulokinase, EC 2.7.1.47
   ATP + D-ribulose => ADP + H+ + D-ribulose 5-phosphate(2-)  (cytosol)
   Genes: SEEE1543_RS39470

27. L-ribulokinase (L-ribulose), EC 2.7.1.16
   ATP + L-Ribulose => ADP + H+ + L-Ribulose 5-phosphate  (cytosol)
   Genes: SEEE1543_RS39470

28. Xylulokinase, EC 2.7.1.17
   ATP + D-xylulose => ADP + H+ + D-xylulose 5-phosphate(2-)  (cytosol)
   Genes: SEEE1543_RS28135

Subsystem: Pentose phosphate pathway